Plasmodium knowlesi strain H_GCF_000006355.2.faa (wupeng1998/PEAR), a genome-scale metabolic model of Plasmodium knowlesi strain H: subsystems with one or two reactions
The model file names no subsystems; reactions are grouped by the subsystem or pathway that their identifiers have in BiGG, VMH, KEGG or MetaCyc, so a group may be only a fragment of its pathway.

Murein Recycling
1. Tripeptide (LalaDgluMdap) transport via ABC system (periplasm) (3PEPTabcpp)
   L-alanine-D-glutamate-meso-2,6-diaminoheptanedioate [periplasm] + ATP [cytosol] + H2O [cytosol] → L-alanine-D-glutamate-meso-2,6-diaminoheptanedioate [cytosol] + ADP [cytosol] + H+ [cytosol] + Phosphate [cytosol]
2. UDP-N-acetylmuramate:L-alanyl-gamma-D-glutamyl-meso-diaminopimelate ligase (UM3PL)
   L-alanine-D-glutamate-meso-2,6-diaminoheptanedioate + ATP + UDP-N-acetylmuramate → ADP + H+ + Phosphate + UDP-N-acetylmuramoyl-L-alanyl-D-gamma-glutamyl-meso-2,6-diaminopimelate  (cytosol)

Fructose and mannose metabolism
1. A6PAG
   ATP + D-Galactose → ADP + D-Galactose 6-phosphate + H+  (cytosol)
2. Mannose 1 phosphate guanylyltransferase (MAN1PT), EC 2.7.7.13
   GTP + H+ + D-Mannose 1-phosphate → GDP-D-mannose + Diphosphate  (cytosol)
   Genes: XP_002260801.1

PHB byosynthesis
1. Acetoacetyl CoA reductase (AACOAR_syn), EC 1.1.1.36
   Acetoacetyl-CoA + H+ + NADPH ⇌ (R)-3-Hydroxybutyryl-CoA + NADP+  (cytosol)
   Genes: XP_002261414.2

Membrane Lipid Metabolism
1. Acetyl-CoA C-acetyltransferase (ACACT1r), EC 2.3.1.9
   2 Acetyl-CoA ⇌ Acetoacetyl-CoA + CoA  (cytosol)
   Genes: XP_002260364.1
2. Acetyl-CoA carboxylase (ACCOAC), EC 6.4.1.2
   Acetyl-CoA + ATP + Bicarbonate → ADP + H+ + Malonyl CoA + Phosphate  (cytosol)
   Genes: XP_002260166.1 or XP_002260271.1 or XP_002261787.1 or (XP_002260166.1 and XP_002261787.1)

Aminosugars metabolism
1. Phosphoacetylglucosamine mutase (ACGAMPM), EC 5.4.2.3
   N-Acetyl-D-glucosamine 6-phosphate ⇌ N-Acetyl-D-glucosamine 1-phosphate  (cytosol)
   Genes: XP_002259305.1

Riboflavin metabolism
1. Acid phosphatase (FMN) (ACP1_FMN), EC 3.1.3.102, 3.1.3.2
   FMN C17H19N4O9P + H2O → Phosphate + Riboflavin C17H20N4O6  (cytosol)
   Genes: XP_002259185.1 or XP_002260720.1 or XP_002260953.1
2. Diaminohydroxyphosphoribosylaminopyrimidine deaminase (DHPPDA)
   2 5 Diamino 6 hydroxy 4 5 phosphoribosylamino pyrimidine + H2O + H+ → 5-Amino-6-(5'-phosphoribosylamino)uracil + Ammonium  (cytosol)

Propanoate metabolism
1. Acetyl-CoA synthase (propionate) (ACS2), EC 6.2.1.17
   ATP + CoA + Propionate (n-C3:0) → AMP + Propanoyl-CoA + Diphosphate  (cytosol)
   Genes: XP_002261397.2

PHAs Metabolism
1. R 3 Hydroxyacid Acyl CoA Synthetase  C40 (ACSPHAC40)
   ATP + (R)-3-Hydroxybutanoate + CoA → (R)-3-Hydroxybutyryl-CoA + AMP + Diphosphate  (cytosol)

Alternate Carbon, Butanediol Metabolism
1. Acetoin dehydrogenase (ACTD2)
   R Acetoin + CoA + NAD+ → Acetaldehyde + Acetyl-CoA + H+ + NADH  (cytosol)
   Genes: XP_002258527.1 or XP_002259433.1

Nitrogen metabolism
1. ANDO2
   Anthranilate + NADPH + O2 + 2 H+ → Catechol + CO2 + NADP+ + Ammonia  (cytosol)
2. Nitrate reductase (NADH) (NITR), EC 1.7.1.1, 1.7.1.2
   H+ + NADH + Nitrate → H2O + NAD+ + Nitrite  (cytosol)
   Genes: XP_002258453.1

Sulfur metabolism
1. Adenosine 5'-phosphosulfate reductase; (APSR), EC 1.8.4.10
   Adenosine 5'-phosphosulfate + Reduced thioredoxin → AMP + 2 H+ + Sulfite + Oxidized thioredoxin  (cytosol)
2. PAPSSH, EC 3.6.2.2
   2 H+ + Adenosine 3',5'-bisphosphate + Sulfate ⇌ H2O + 3'-Phosphoadenylyl sulfate  (cytosol)

Urea cycle/amino group metabolism
1. Arginase (ARGN), EC 3.5.3.1
   L-Arginine + H2O → Ornithine + Urea  (cytosol)
   Genes: XP_002258337.1

Cell Envelope Biosynthesis, Cellulose Metabolism
1. Cellulose synthase  UDP forming (CELLS)
   H2O [cytosol] + 4 UDPglucose [cytosol] → Cellulose (n=4 repeating units) [periplasm] + 4 H+ [cytosol] + 4 UDP [cytosol]

Secondary transporters
1. Chorismate transport inout via proton symport (CHORt2)
   Chorismate [extracellular space] + H+ [extracellular space] → Chorismate [cytosol] + H+ [cytosol]
2. XANt3
   Uracil [extracellular space] + Xanthine [extracellular space] → Uracil [cytosol] + Xanthine [cytosol]

Alternate Carbon and Nitrogen source, D Amino acids Metabolism
1. Methionine racemase (DLMETR)
   L-Methionine ⇌ D-Methionine  (cytosol)
2. D Amino acid dehydrogenase  D met (DAAD4)
   FAD + H2O + D-Methionine → 2-keto-4-methylthiobutyrate + FADH2 + Ammonium  (cytosol)

Glyoxylate and dicarboxylate metabolism
1. 2-dehydro-3-deoxy-phosphogluconate aldolase (DDPGA), EC 4.1.3.16, 4.1.3.42
   4 Hydroxy 2 oxoglutarate ⇌ Glyoxylate + Pyruvate  (cytosol)

Folate biosynthesis
1. Dihydroneopterin aldolase (DHNPA_1)
   Dihydroneopterin → 2 Amino 4 hydroxy 6 hydroxymethyl 7 8 dihydropteridine + Glycolaldehyde  (cytosol)
2. 5,6,7,8-Tetrahydrofolate:NAD+ oxidoreductase (THFOR1), EC 1.5.1.3
   Folate + 2 H+ + 2 NADH → 2 NAD+ + 5,6,7,8-Tetrahydrofolate  (cytosol)

Pyrimidine metabolism (De novo)
1. DHR_1
   N-Carbamoyl-L-aspartate + H+ ⇌ (S)-Dihydroorotate + H2O  (cytosol)
   Genes: XP_002257809.1

Valine, leucine and isoleucine degradation
1. 3-hydroxyacyl-CoA dehydratase (3-hydroxyisobutyryl-CoA) (mitochondria) (ECOAH12), EC 4.2.1.17
   2-Methylprop-2-enoyl-CoA + H2O → (S)-3-Hydroxyisobutyryl-CoA  (cytosol)
   Genes: XP_002260770.1 or XP_002261687.2
2. 2-oxoisovalerate dehydrogenase (acylating; 3-methyl-2-oxobutanoate) (OIVD2), EC 1.2.1.25
   3-Methyl-2-oxobutanoate + CoA + NAD+ → CO2 + Isobutyryl-CoA + NADH  (cytosol)

Fatty Acid Degradation
1. Fatty acid  CoA ligase  tetradecanoate (FACOAL140)
   ATP + CoA + Tetradecanoate (n-C14:0) → AMP + Diphosphate + Tetradecanoyl-CoA (n-C14:0CoA)  (cytosol)
   Genes: XP_002257883.1 or XP_002259559.1 or XP_002261480.1 or XP_002261615.1 or XP_002262430.1

Oxidoreduction of electron transfer metabolites
1. FORMATE-DEHYDROGENASE-NADP+-RXN (FDH6r)
   Formate + NADP+ → CO2 + NADPH  (cytosol)

Iron uptake and metabolism
1. Ferripyoverdine complex formation  P putida KT2440 specific (FE3PYOVDL2)
   Iron (Fe3+) + Pyoverdine P putida specific ⇌ Ferrypyoverdine P putida KT2440 specific  (extracellular space)
   Genes: none (spontaneous)

Photosynthesis
1. Ferredoxin---NADP+ reductase (FNOR), EC 1.18.1.2
   2 Reduced ferredoxin + H+ + NADP+ ⇌ 2 Oxidized ferredoxin + NADPH  (cytosol)
   Genes: XP_002262077.1

Cholesterol metabolism
1. Farnesyltranstransferase (FRTT), EC 2.5.1.29
   Farnesyl diphosphate + Isopentenyl diphosphate → Geranylgeranyl diphosphate + Diphosphate  (cytosol)
   Genes: XP_002259474.1 or XP_002261656.1

Terpenoid backbone biosynthesis
1. Geranylgeranyltranstransferase (GGTT), EC 2.5.1.81
   Geranylgeranyl diphosphate + Isopentenyl diphosphate → All trans Pentaprenyl diphosphate + Diphosphate  (cytosol)
   Genes: XP_002258006.1
2. Trans pentaprenyltranstransferase (PPTT), EC 2.5.1.-
   Isopentenyl diphosphate + All trans Pentaprenyl diphosphate → All trans Hexaprenyl diphosphate + Diphosphate  (cytosol)
   Genes: XP_002258006.1

Glutathione metabolism
1. Glutathione peridoxase (GTHPi), EC 1.11.1.9
   2 Reduced glutathione + Hydrogen peroxide → Oxidized glutathione + 2 H2O  (cytosol)
   Genes: XP_002257569.1 or XP_002257657.1 or XP_002259003.1 or XP_002260484.1 or XP_002260626.1 or XP_002261606.1 or XP_002262226.1

Butanoate metabolism
1. HCO3 equilibration reaction (HCO3E), EC 4.2.1.1
   CO2 + H2O ⇌ H+ + Bicarbonate  (cytosol)
   Genes: none (spontaneous)

Teichoic acid biosynthesis
1. Trans-hexaprenyltranstransferase (HEXTT), EC 2.5.1.-
   All trans Hexaprenyl diphosphate + Isopentenyl diphosphate → All-trans-Heptaprenyl diphosphate + Diphosphate  (cytosol)
   Genes: XP_002258006.1

Stickland Reaction
1. Branched-chain-amino-acid transaminase (ILETA2)
   (S)-3-Methyl-2-oxopentanoate + L-Glutamate ⇌ 2-Oxoglutarate + L-Isoleucine  (cytosol)
2. D-alanine transaminase (ALATA_D), EC 2.6.1.21
   2-Oxoglutarate + D-Alanine ⇌ D-Glutamate + Pyruvate  (cytosol)

PEP-dependent transporter
1. MAN6Gpts
   H2O [cytosol] + 2(alpha-D-Mannosyl-6-phosphate)-D-glycerate [extracellular space] + Phosphoenolpyruvate [cytosol] → 3 H+ [cytosol] + 2(alpha-D-Mannosyl-6-phosphate)-D-glycerate [cytosol] + Phosphate [cytosol] + Pyruvate [cytosol]

Polyprenyl Metabolism
1. 2C-methyl-D-erythritol 2,4 cyclodiphosphate dehydratase (MECDPDH)
   2-C-methyl-D-erythritol 2,4-cyclodiphosphate + H+ → 1-hydroxy-2-methyl-2-(E)-butenyl 4-diphosphate + H2O  (cytosol)
2. IPDPUDCT
   Geranylgeranyl diphosphate + 7 Isopentenyl diphosphate + H+ → 7 Diphosphate + Undecaprenyl diphosphate  (cytosol)

Inositol phosphate metabolism
1. 1D-myo-inositol-3-phosphate lyase (isomerizing) (MI3PS), EC 5.5.1.4
   D-Glucose 6-phosphate ⇌ 1D-myo-Inositol 3-phosphate  (cytosol)
   Genes: XP_002259699.1
2. 1D-myo-Inositol 3-phosphate phosphohydrolase (MI3PP), EC 3.1.3.25
   H2O + 1D-myo-Inositol 3-phosphate → Myo-Inositol + Phosphate  (cytosol)
   Genes: XP_002257535.1 or XP_002257654.1

Vitamins and Cofactor Biosynthesis
1. 5,10-methylenetetrahydrofolate reductase (FADH2) (MTHFR), EC 1.7.99.5
   FADH2 + H+ + 5,10-Methylenetetrahydrofolate → 5-Methyltetrahydrofolate + FAD  (cytosol)

NAD Metabolism
1. Nicotinate-mononucleotide adenylyltransferase (NADS2), EC 6.3.5.1
   ATP + Deamino-NAD+ + L-Glutamine + H2O → AMP + L-Glutamate + H+ + NAD+ + Diphosphate  (cytosol)
   Genes: XP_002258540.1

Purine metabolism
1. Nucleoside diphosphate kinase  ATPIDP (NDPK9), EC 2.7.4.6
   ATP + IDP ⇌ ADP + ITP  (cytosol)
   Genes: XP_038969654.1

Other
1. Ammomnium proton dissociation (NH3c)
   H+ + Ammonia ⇌ Ammonium  (cytosol)
   Genes: none (spontaneous)

Biomass and maintenance functions
1. Nucleoside-triphosphatase (ATP) (NTP1), EC 3.6.1.15, 3.6.1.3, 3.6.1.5, 3.6.1.8, 3.6.3.1, 3.6.3.10, 3.6.3.11, 3.6.3.12, 3.6.3.14, 3.6.3.15, 3.6.3.16, 3.6.3.17, 3.6.3.18, 3.6.3.19, 3.6.3.2, 3.6.3.20, 3.6.3.21, 3.6.3.22, 3.6.3.23, 3.6.3.24, 3.6.3.25, 3.6.3.26, 3.6.3.27, 3.6.3.28, 3.6.3.29, 3.6.3.3, 3.6.3.30, 3.6.3.31, 3.6.3.32, 3.6.3.33, 3.6.3.34, 3.6.3.35, 3.6.3.36, 3.6.3.37, 3.6.3.38, 3.6.3.39, 3.6.3.4, 3.6.3.40, 3.6.3.41, 3.6.3.42, 3.6.3.43, 3.6.3.44, 3.6.3.46, 3.6.3.47, 3.6.3.48, 3.6.3.49, 3.6.3.5, 3.6.3.50, 3.6.3.51, 3.6.3.52, 3.6.3.53, 3.6.3.54, 3.6.3.6, 3.6.3.7, 3.6.3.8, 3.6.3.9, 3.6.4.1, 3.6.4.10, 3.6.4.11, 3.6.4.12, 3.6.4.13, 3.6.4.2, 3.6.4.3, 3.6.4.4, 3.6.4.5, 3.6.4.6, 3.6.4.7, 3.6.4.8, 3.6.4.9
   ATP + H2O → ADP + H+ + Phosphate  (cytosol)
   Genes: XP_002258451.1 or XP_002262125.1
2. ATP maintenance requirement (ATPM), EC 3.6.1.15, 3.6.1.3, 3.6.1.5
   ATP + H2O → ADP + H+ + Phosphate  (cytosol)

Ubiquinone and other terpenoid-quinone biosynthesis
1. R05611 (OPP)
   All-trans-Heptaprenyl diphosphate + Isopentenyl diphosphate → All-trans-Octaprenyl diphosphate + Diphosphate  (cytosol)
   Genes: XP_002258006.1

Amino acid metabolism: Proline and Arginine metabolism
1. Prolyl 4-hydroxylase (PROAKGOX1), EC 1.14.11.2
   2-Oxoglutarate + O2 + L-Proline → Trans 4 Hydroxy L proline + CO2 + Succinate  (cytosol)
   Genes: XP_002258027.1 or XP_002262142.1

Translation
1. Pseudouridylate synthase (PSUDS)
   Alpha-D-Ribose 5-phosphate + Uracil → H2O + Pseudouridine 5 phosphate  (cytosol)

Phenylalanine, tyrosine and tryptophan biosynthesis
1. Quinate dehydrogenase  NADP (QUIDHy)
   NADP+ + Quinate ⇌ 3-Dehydroquinate + H+ + NADPH  (cytosol)
2. SKDH_1
   3-Dehydroshikimate + H+ + NADH → NAD+ + Shikimate  (cytosol)

Tryptophan metabolism
1. Tryptophan transaminase (TRPTA), EC 2.6.1.27
   2-Oxoglutarate + L-Tryptophan ⇌ L-Glutamate + Indolepyruvate  (cytosol)
   Genes: XP_002257988.1

Cell Wall/Membrane/Envelope Metabolism
1. UDP-N-acetylglucosamine 1-carboxyvinyltransferase (UAGCVT_1)
   Phosphoenolpyruvate + UDP-N-acetyl-D-glucosamine → Phosphate + UDP-N-acetyl-3-O-(1-carboxyvinyl)-D-glucosamine  (cytosol)

UREA CYCLE
1. Urease (UREA), EC 3.5.1.5
   H2O + 2 H+ + Urea → CO2 + 2 Ammonium  (cytosol)

IMP Biosynthesis
1. Phosphoribosylaminoimidazole carboxylase (AIRCr), EC 4.1.1.21
   5-amino-1-(5-phospho-D-ribosyl)imidazole + CO2 ⇌ 5-amino-1-(5-phospho-D-ribosyl)imidazole-4-carboxylate + H+  (cytosol)

Glycine, serine and threonine metabolism
1. ALAS
   Glycine + H+ + Succinyl-CoA ⇌ 5-Amino-4-oxopentanoate + CO2 + CoA  (cytosol)
2. L-cysteine (CYS), EC 4.2.1.22, 4.4.1.1
   Hydrogen sulfide + L-Serine ⇌ L-Cysteine + H2O  (cytosol)

Lysine biosynthesis
1. Dihydrodipicolinate reductase (NADH) reversible (DHDPRx_r), EC 1.3.1.26
   2,3-Dihydrodipicolinate + H+ + NADH → NAD+ + 2,3,4,5-Tetrahydrodipicolinate  (cytosol)

Pyrimidine Biosynthesis
1. Dihydoorotic acid dehydrogenase (DHORD_NAD), EC 1.3.1.14
   NADH + Orotate + H+ → (S)-Dihydroorotate + NAD+  (cytosol)

Photorespiration/Glyoxylate Degredation
1. Oxalate decarboxylase (OXADC), EC 4.1.1.2
   H+ + Oxalate → CO2 + Formate  (cytosol)

Pantothenate and CoA biosynthesis
1. Pantoate---beta-alanine ligase (PBAL), EC 6.3.2.1
   Beta-Alanine + ATP + (R)-Pantoate → AMP + H+ + (R)-Pantothenate + Diphosphate  (cytosol)

Purine metabolism (De novo)
1. Phosphoribosylamine---glycine ligase (PPRGL), EC 6.3.4.13
   ATP + Glycine + 5-Phospho-beta-D-ribosylamine ⇌ ADP + N1-(5-Phospho-D-ribosyl)glycinamide + H+ + Phosphate  (cytosol)

Nucleotides and nucleic acids
1. Phosphoribosylformylglycinamidine synthase (PRFGS_1), EC 6.3.5.3
   ATP + N2-Formyl-N1-(5-phospho-D-ribosyl)glycinamide + L-Glutamine + H2O → ADP + 2-(Formamido)-N1-(5-phospho-D-ribosyl)acetamidine + L-Glutamate + 2 H+ + Phosphate  (cytosol)
2. Phosphoribosylaminoimidazole synthetase (PRAIS_1), EC 6.3.3.1
   ATP + 2-(Formamido)-N1-(5-phospho-D-ribosyl)acetamidine → ADP + 5-amino-1-(5-phospho-D-ribosyl)imidazole + H+ + Phosphate  (cytosol)